One subsystem of Listeria_monocytogenes_J0161_FSL_R2_499 (opencobra/cobratoolbox), a genome-scale metabolic model of Listeria monocytogenes J0161: 11 reactions and 5 genes.

1. DCMP Deaminase, EC 3.5.4.12
   dCMP + H2O + H+ <-> dUMP + Ammonium  (cytosol)
   Genes: 393130.11.peg.1529

2. 5-Nucleotidase (dUMP), EC 3.1.3.5, 3.1.3.89
   dUMP + H2O -> Deoxyuridine + phosphate  (cytosol)
   Genes: 393130.11.peg.143

3. DUTP Diphosphatase, EC 3.6.1.-, 3.6.1.23, 3.6.1.9
   dUTP + H2O -> dUMP + H+ + Diphosphate  (cytosol)
   Genes: 393130.11.peg.1736

4. 5-Nucleotidase (UMP), EC 3.1.3.5
   H2O + UMP -> phosphate + Uridine  (cytosol)
   Genes: 393130.11.peg.143

5. Pyrimidine-Nucleoside Phosphorylase (Uracil), EC 2.4.2.2, 2.4.2.3
   phosphate + Uridine <-> alpha-D-Ribose 1-phosphate + uracil  (cytosol)
   Genes: 393130.11.peg.2043

6. pyrimidine nucleoside phosphorylase cytosine
   cytosine + alpha-D-Ribose 1-phosphate <-> Cytidine + phosphate  (cytosol)
   Genes: 393130.11.peg.2043

7. Cytidine Deaminase, EC 3.5.4.5
   Cytidine + H2O + H+ -> Ammonium + Uridine  (cytosol)
   Genes: 393130.11.peg.1508

8. 5-Nucleotidase (dCMP), EC 3.1.3.5, 3.1.3.89
   dCMP + H2O -> Deoxycytidine + phosphate  (cytosol)
   Genes: 393130.11.peg.143

9. Deoxycytidine Deaminase, EC 3.5.4.5
   Deoxycytidine + H2O + H+ -> Deoxyuridine + Ammonium  (cytosol)
   Genes: 393130.11.peg.1508

10. 5-Nucleotidase (CMP), EC 3.1.3.5, 3.1.3.91
   CMP + H2O -> Cytidine + phosphate  (cytosol)
   Genes: 393130.11.peg.143

11. 5-Nucleotidase (dTMP), EC 3.1.3.35, 3.1.3.5, 3.1.3.89
   dTMP + H2O -> phosphate + Thymidine  (cytosol)
   Genes: 393130.11.peg.143

Genes: 393130.11.peg.1508, 393130.11.peg.1529, 393130.11.peg.1736, 393130.11.peg.143, 393130.11.peg.2043

Subsystem: Pyrimidine catabolism